AGORA2 Staphylococcus aureus subsp aureus 21262: Propanoate metabolism
Organism: Staphylococcus aureus subsp aureus 21262
5 reactions and 7 genes.

reaction | equation | compartment | EC | gene rule | PMID
Acetoacetyl Coenzyme A:Acetate Coa-Transferase | Acetoacetate + ATP + CoA → Acetoacetyl-CoA + AMP + Diphosphate | cytosol | 6.2.1.16 | unknown gene and (SA21262_RS06080 or SA21262_RS14845 or SA21262_RS11965) | -
2-Oxobutanoate formate lyase | 2-Oxobutanoate + CoA → Formate + Propanoyl-CoA | cytosol | 2.3.1.54 | SA21262_RS15035 | -
Phosphate acetyltransferase | phosphate + Propanoyl-CoA → CoA + Propanoyl phosphate | cytosol | 2.3.1.8 | SA21262_RS11900 | -
Propionate kinase | ADP + Propanoyl phosphate ⇌ ATP + Propionate | cytosol | 2.7.2.1 | SA21262_RS11280 | -
Acetate Coenzyme A Ligase (ADP-Forming) | ATP + CoA + Propionate → ADP + phosphate + Propanoyl-CoA | cytosol | 6.2.1.13 | SA21262_RS11390 and unknown gene | -

Genes: SA21262_RS06080, SA21262_RS14845, SA21262_RS11965, SA21262_RS11390, SA21262_RS15035, SA21262_RS11280, SA21262_RS11900